AGORA2 Escherichia coli 99 1805: CoA synthesis
Organism: Escherichia coli 99 1805
13 reactions and 12 genes.

reaction | equation | compartment | EC | gene rule | PMID
ATP:Pantothenate 4-Phosphotransferase | ATP + pantetheine ⇌ ADP + H+ + Pantetheine 4-phosphate | cytosol | 2.7.1.33 | 1005436.3.4580_7.peg | -
Phosphopantetheine Adenylyltransferase (Ec 2.7.7.3) | ATP + H+ + Pantetheine 4-phosphate → Dephospho-CoA + Diphosphate | cytosol | - | 1005436.3.4177_15.peg | -
Dephospho Coenzyme A Kinase | ATP + Dephospho-CoA → ADP + CoA + H+ | cytosol | 2.7.1.24 | 1005436.3.181_12.peg | -
2 dehydropantoate formaldehyde lyase 3 methyl 2 oxobutanoate forming | 2-Dehydropantoate ⇌ 3-methyl-2-oxobutanoate + formaldehyde | cytosol | - | BC69_RS23660 | -
3-methyl-2-oxobutanoate hydroxymethyltransferase | 3-methyl-2-oxobutanoate + H2O + 5,10-Methylenetetrahydrofolate → 2-Dehydropantoate + 5,6,7,8-Tetrahydrofolate | cytosol | 2.1.2.11 | 1005436.3.213.peg | -
2-dehydropantoate 2-reductase | 2-Dehydropantoate + H+ + NADPH → NADP+ + (R)-Pantoate | cytosol | 1.1.1.169 | 1005436.3.537.peg | -
pantothenate synthase | beta-alanine + ATP + (R)-Pantoate → AMP + H+ + (R)-Pantothenate + Diphosphate | cytosol | 6.3.2.1 | 1005436.3.212.peg | -
Pantothenate Kinase | ATP + (R)-Pantothenate → D-4-Phosphopantothenate + ADP + H+ | cytosol | 2.7.1.33 | 1005436.3.4580_7.peg | -
Phosphopantothenate-Cysteine Ligase | D-4-Phosphopantothenate + ATP + L-cysteine → N-((R)-4-Phosphopantothenoyl)-L-cysteine + AMP + H+ + Diphosphate | cytosol | 6.3.2.-, 6.3.2.5 | BC69_RS21350 | -
Phosphopantothenoylcysteine Decarboxylase | N-((R)-4-Phosphopantothenoyl)-L-cysteine + H+ → CO2 + Pantetheine 4-phosphate | cytosol | 4.1.1.36 | 1005436.3.4182.peg | -
(R)-4-Phosphopantothenate:L-Cysteine Ligase Ec:6.3.2.5 | D-4-Phosphopantothenate + CTP + L-cysteine → N-((R)-4-Phosphopantothenoyl)-L-cysteine + CMP + H+ + Diphosphate | cytosol | 6.3.2.5 | 1005436.3.4182.peg | -
acyl-carrier protein synthase | apoprotein + CoA → acyl carrier protein + H+ + adenosine 3,5-bismonophosphate(4-) | cytosol | 2.7.8.7 | BC69_RS15880 or BC69_RS06080 | -
[acyl-carrier-protein] phosphodiesterase | acyl carrier protein + H2O → apoprotein + H+ + Pantetheine 4-phosphate | cytosol | 3.1.4.14 | BC69_RS02645 | -

Genes: BC69_RS23660, BC69_RS15880, BC69_RS06080, BC69_RS02645, 1005436.3.181_12.peg, 1005436.3.537.peg, 1005436.3.213.peg, 1005436.3.212.peg, 1005436.3.4580_7.peg, 1005436.3.4182.peg, BC69_RS21350, 1005436.3.4177_15.peg